GCA_030284685.1 (dienerlab/2026_strain_course): L-aspartate biosynthesis
Organism: an organism or community that the file does not name
7 reactions and 2 genes.

- 2-Oxoglutarate + L-Aspartate <=> L-Glutamate + Oxaloacetate in the cytosol. L-Aspartate:2-oxoglutarate aminotransferase (EC 2.6.1.1, 2.6.1.57, 2.6.1.27), encoded by JASUZV010000001_1_57 or JASUZV010000017_1_5. KEGG R00355; MetaNetX MNXR96079.
- 2-Oxoglutarate + L-Phenylalanine <=> L-Glutamate + Phenylpyruvate in the cytosol. L-Phenylalanine:2-oxoglutarate aminotransferase (EC 2.6.1.1, 2.6.1.57, 2.6.1.27), encoded by JASUZV010000001_1_57 or JASUZV010000017_1_5. MetaNetX MNXR102631.
- 2-Oxoglutarate + L-Tyrosine <=> L-Glutamate + p-hydroxyphenylpyruvate in the cytosol. L-Tyrosine:2-oxoglutarate aminotransferase (EC 2.6.1.1, 2.6.1.57, 2.6.1.27), encoded by JASUZV010000001_1_57 or JASUZV010000017_1_5. KEGG R00734; MetaNetX MNXR105000.
- 2-Oxoglutarate + L-Cysteine <=> L-Glutamate + Mercaptopyruvate in the cytosol. L-Cysteine:2-oxoglutarate aminotransferase (EC 2.6.1.1, 2.6.1.57, 2.6.1.27), encoded by JASUZV010000001_1_57 or JASUZV010000017_1_5. KEGG R00895, R00896; MetaNetX MNXR96990.
- 2-Oxoglutarate + L-Cysteate <=> L-Glutamate + 3-Sulfopyruvate in the cytosol. L-Cysteate:2-oxoglutarate aminotransferase (EC 2.6.1.1, 2.6.1.57, 2.6.1.27), encoded by JASUZV010000001_1_57 or JASUZV010000017_1_5. KEGG R02433; MetaNetX MNXR95161.
- 2-Oxoglutarate + 3-Sulfinoalanine <=> L-Glutamate + 3-Sulfinopyruvate in the cytosol. 3-Sulfino-L-alanine:2-oxoglutarate aminotransferase (EC 2.6.1.1, 2.6.1.57, 2.6.1.27), encoded by JASUZV010000001_1_57 or JASUZV010000017_1_5. KEGG R02619; MetaNetX MNXR107620.
- 2-Oxoglutarate + (2S,4R)-2-amino-4-hydroxypentanedioate <=> L-Glutamate + (2R)-2-hydroxy-4-oxopentanedioate in the cytosol. L-erythro-4-Hydroxyglutamate:2-oxoglutarate aminotransferase (EC 2.6.1.1, 2.6.1.57, 2.6.1.27), encoded by JASUZV010000001_1_57 or JASUZV010000017_1_5.